Phenylalanine metabolism in Sorangium cellulosum (strain So ce56)
Subsystem of Path2Models BMID000000140985, a genome-scale metabolic model of Sorangium cellulosum (strain So ce56). It holds 15 reactions and 22 genes.
The model assigns no subsystems; reactions are grouped by the KEGG pathway of their KEGG reaction, so a group may be only a fragment of its pathway. Arrows are two-way because the pipeline did not curate directions.

reaction | equation | compartment | EC | gene rule | PMID
MNXR4073_i: Phenylacetate:CoA ligase | diphosphate(3-) + AMP + phenylacetyl-CoA(4-) <-> CoA + ATP + phenylacetate | intracellular | 6.2.1.-, 6.2.1.30 | sce1793 or sce4947 or sce7844 or sce8601 or sce8917 | -
MNXR706_i: 2-phenylacetamide amidohydrolase | H(+) + H2O + 2-phenylacetamide <-> H(+) + NH4(+) + phenylacetate | intracellular | 3.5.1.4 | sce1497 or sce3176 | -
MNXR4149_i: Phenethylamine:oxygen oxidoreductase (deaminating) | H2O + dioxygen + phenylethylamine <-> NH4(+) + hydrogen peroxide + phenylacetaldehyde | intracellular | 1.4.3.21, 1.4.3.22, 1.4.3.4, 1.4.3.6 | sce9156 | -
MNXR7121_i: L-phenylalanine:NAD+ oxidoreductase (deaminating) | H2O + NAD(+) + L-phenylalanine <-> H(+) + NADH(2-) + NH4(+) + keto-phenylpyruvate | intracellular | 1.4.1.20, 1.4.1.9 | sce4215 or sce4477 or sce8855 or sce8915 | -
MNXR60328_i: (S)-3-hydroxyacyl-CoA:NAD+ oxidoreductase | H(+) + NADH(2-) + 3-oxoadipyl-CoA(5-) <-> 3-hydroxyadipyl-CoA + NAD(+) | intracellular | 1.1.1.157, 1.1.1.35 | sce0251 or sce7905 or sce0048 | -
MNXR60329_i: (3S)-3-hydroxyacyl-CoA hydro-lyase | H2O + 2,3-didehydroadipoyl-CoA <-> 3-hydroxyadipyl-CoA | intracellular | 4.2.1.17 | sce0048 | -
MNXR10200_i: L-Phenylalanine:oxygen oxidoreductase (deaminating) | H2O + dioxygen + L-phenylalanine <-> NH4(+) + keto-phenylpyruvate + hydrogen peroxide | intracellular | 1.4.3.2 | sce4215 or sce4477 or sce8855 or sce8915 | -
MNXR4405_i: Phenylpyruvate:oxygen oxidoreductase (hydroxylating,decarboxylating) | CO(2) + (2-hydroxyphenyl)acetate <-> keto-phenylpyruvate + dioxygen | intracellular | 1.13.11.27 | sce4893 or sce5979 | -
MNXR4243_i: L-Phenylalanine,tetrahydrobiopterin:oxygen oxidoreductase (4-hydroxylating) | 5,6,7,8-tetrahydrobiopterin + dioxygen + L-phenylalanine <-> H2O + D-erythro-7,8-dihydrobiopterin + L-tyrosine zwitterion | intracellular | 1.14.16.1 | sce5266 | -
MNXR32168_i: L-Phenylalanine:2-oxoglutarate aminotransferase | 2-oxoglutarate + L-phenylalanine <-> keto-phenylpyruvate + L-glutamate | intracellular | 2.6.1.1, 2.6.1.24, 2.6.1.42, 2.6.1.5, 2.6.1.57, 2.6.1.58, 2.6.1.60, 2.6.1.7, 2.6.1.9 | sce4215 or sce8855 or sce8915 or sce4477 | -
MNXR8072_i: L-phenylalanine:pyruvate aminotransferase | pyruvate + L-phenylalanine <-> keto-phenylpyruvate + L-alanine zwitterion | intracellular | 2.6.1.58 | sce4215 or sce4477 or sce8855 or sce8915 | -
MNXR3787_i: N-Benzoylglycine amidohydrolase | benzoate + glycine <-> N-benzoylglycine + H2O | intracellular | 3.5.1.32 | sce2384 | -
MNXR61239_i: 2-oxepin-2(3H)-ylideneacetyl-CoA hydrolyase | H2O + oxepin-CoA <-> 3-oxo-5,6-dehydrosuberyl-CoA semialdehyde | intracellular | 3.7.1.16 | sce3620 | -
MNXR61234_i: 3-oxo-5,6-dehydrosuberyl-CoA semialdehyde:NADP+ oxidoreductase | H2O + 3-oxo-5,6-dehydrosuberyl-CoA semialdehyde + NADP(+) <-> 2 H(+) + 3-oxo-5,6-dehydrosuberyl-CoA + NADPH | intracellular | 1.17.1.7 | sce3620 | -
MNXR209_i: Succinyl-CoA:acetyl-CoA C-acyltransferase | CoA + 3-oxoadipyl-CoA(5-) <-> acetyl-CoA(4-) + succinyl-CoA(5-) | intracellular | 2.3.1.-, 2.3.1.16, 2.3.1.174 | sce0049 or sce7554 | -

Genes: sce1793, sce4947, sce7844, sce8601, sce8917, sce9156, sce4893, sce5979, sce4215, sce8855, sce8915, sce4477, sce1497, sce3176, sce2384, sce5266, sce3620, sce0251, sce7905, sce0048, sce0049, sce7554